One subsystem of Pseudomonas_aeruginosa_F22031_SEED_model (liaochen1988/Source_code_for_Pseudomonas_Metabolomics_Paper), a genome-scale metabolic model of Pseudomonas aeruginosa: 7 reactions and 26 genes.
The model file names no subsystems; reactions are grouped by the subsystem or pathway that their identifiers have in BiGG, VMH, KEGG or MetaCyc, so a group may be only a fragment of its pathway.

- NAD + (S)-3-Hydroxybutyryl-CoA <-> NADH + H+ + Acetoacetyl-CoA in the cytosol_0. (S)-3-Hydroxybutanoyl-CoA:NAD+ oxidoreductase (EC 1.1.1.211, 1.1.1.35), encoded by ((fig|287.6613.peg.5802 or fig|287.6613.peg.3663 or fig|287.6613.peg.2669 or fig|287.6613.peg.2090 or fig|287.6613.peg.3550) and unknown gene) or (fig|287.6613.peg.3663 or fig|287.6613.peg.5802 or fig|287.6613.peg.2669 or fig|287.6613.peg.2090 or fig|287.6613.peg.3550).
- 2 Acetyl-CoA <-> CoA + Acetoacetyl-CoA in the cytosol_0. Acetyl-CoA:acetyl-CoA C-acetyltransferase (EC 2.3.1.9), encoded by (fig|287.6613.peg.3551 or fig|287.6613.peg.5372 or fig|287.6613.peg.1633 or fig|287.6613.peg.2091 or fig|287.6613.peg.1074 or fig|287.6613.peg.2670) or (fig|287.6613.peg.1633 or fig|287.6613.peg.2670 or fig|287.6613.peg.3305 or fig|287.6613.peg.1492 or fig|287.6613.peg.1074 or fig|287.6613.peg.3551).
- FAD + H+ + Glutaryl-CoA <-> CO2 + Crotonyl-CoA + FADH2 in the cytosol_0. Glutaryl-CoA:(acceptor) 2,3-oxidoreductase (decarboxylating) (EC 1.3.99.7), encoded by fig|287.6613.peg.476.
- Crotonyl-CoA + FADH2 -> FAD + H+ + Butyryl-CoA in the cytosol_0. Butanoyl-CoA:oxygen 2-oxidoreductase (EC 1.3.3.6, 1.3.8.1, 1.3.99.-), encoded by fig|287.6613.peg.3291.
- (S)-3-Hydroxybutyryl-CoA <-> H2O + Crotonyl-CoA in the cytosol_0. (S)-3-Hydroxybutanoyl-CoA hydro-lyase (EC 4.2.1.-, 4.2.1.17, 4.2.1.55), encoded by fig|287.6613.peg.5802 or fig|287.6613.peg.2272 or fig|287.6613.peg.1662 or fig|287.6613.peg.3550 or fig|287.6613.peg.2090 or fig|287.6613.peg.4349 or fig|287.6613.peg.4877 or fig|287.6613.peg.2409.
- NAD + 1-Alcohol <-> NADH + H+ + RCHO in the cytosol_0. primary_alcohol:NAD+ oxidoreductase (EC 1.1.1.1, 1.1.1.71), encoded by fig|287.6613.peg.3315 or fig|287.6613.peg.2964 or fig|287.6613.peg.5800 or fig|287.6613.peg.3175 or fig|287.6613.peg.4205 or fig|287.6613.peg.6049.
- (S)-3-Hydroxybutyryl-CoA <-> (R)-3-Hydroxybutanoyl-CoA in the cytosol_0. (S)-3-Hydroxybutanoyl-CoA 3-epimerase (EC 5.1.2.3), encoded by (fig|287.6613.peg.5802 or fig|287.6613.peg.3550 or fig|287.6613.peg.2090) or (fig|287.6613.peg.5802 or fig|287.6613.peg.2090 or fig|287.6613.peg.3550).

Subsystem: Fatty Acid Degradation